Terpenoid backbone biosynthesis in an organism or community that the file does not name
Subsystem of HepG2_ecModel (SysBioChalmers/EnzymeConstrained_humanModels), a genome-scale metabolic model of an organism or community that the file does not name. It holds 4 reactions.
The model file names no subsystems; reactions are grouped by the subsystem or pathway that their identifiers have in BiGG, VMH, KEGG or MetaCyc, so a group may be only a fragment of its pathway.

1. HMR_6906, EC 4.1.1.-
   3-methoxy-4-hydroxy-5-all-trans-decaprenylbenzoate → 2-methoxy-6-(all-trans-decaprenyl)phenol + CO2  (mitochondria)

2. HMR_7165
   cysteine → L-cysteine + H2O  (cytosol)

3. HMR_7167, EC 3.4.22.-
   H2O + S-farnesyl-protein → S-farnesyl-L-cysteine  (cytosol)

4. HMR_7169
   S-farnesyl-L-cysteine-methyl ester + H2O → farnesylcysteine  (cytosol)